Caffeine metabolism in Streptomyces albus J1074
Subsystem of Path2Models BMID000000142451, a genome-scale metabolic model of Streptomyces albus J1074. It holds 1 reaction and 1 gene.
The model assigns no subsystems; reactions are grouped by the KEGG pathway of their KEGG reaction, so a group may be only a fragment of its pathway. Arrows are two-way because the pipeline did not curate directions.

reaction | equation | compartment | EC | gene rule | PMID
MNXR60597_i: R07981 | 2 H2O + 1,3,7-trimethyluric acid + dioxygen ⇌ CO(2) + hydrogen peroxide + 3,6,8-Trimethylallantoin | intracellular | 1.7.3.3 | XNR_0633 | -